One subsystem of EMBL GEMs Blautia obeum ATCC 29174, a genome-scale metabolic model of Blautia obeum ATCC 29174: 20 reactions and 17 genes.
The model file names no subsystems; reactions are grouped by the subsystem or pathway that their identifiers have in BiGG, VMH, KEGG or MetaCyc, so a group may be only a fragment of its pathway.

1. Acetylornithine transaminase, EC 2.6.1.11
   N2-Acetyl-L-ornithine + 2-Oxoglutarate ⇌ N-Acetyl-L-glutamate 5-semialdehyde + L-Glutamate  (cytosol)
   Genes: WP_005427809.1 or NQ503_RS03205

2. N-acetyl-g-glutamyl-phosphate reductase, EC 1.2.1.38
   N-Acetyl-L-glutamate 5-semialdehyde + NADP+ + Phosphate ⇌ N-Acetyl-L-glutamyl 5-phosphate + H+ + NADPH  (cytosol)
   Genes: argC

3. N-acetylglutamate synthase, EC 2.3.1.1
   Acetyl-CoA + L-Glutamate → N-Acetyl-L-glutamate + CoA + H+  (cytosol)
   Genes: argJ

4. Acetylglutamate kinase, EC 2.7.2.8
   N-Acetyl-L-glutamate + ATP → N-Acetyl-L-glutamyl 5-phosphate + ADP  (cytosol)
   Genes: argB

5. Glutamate 5-kinase, EC 2.7.2.11
   ATP + L-Glutamate → ADP + L-Glutamate 5-phosphate  (cytosol)

6. Glutamate-5-semialdehyde dehydrogenase, EC 1.2.1.41
   L-Glutamate 5-phosphate + H+ + NADPH → L-Glutamate 5-semialdehyde + NADP+ + Phosphate  (cytosol)
   Genes: WP_005424204.1

7. L-glutamate 5-semialdehyde dehydratase (spontaneous)
   L-Glutamate 5-semialdehyde → 1-Pyrroline-5-carboxylate + H+ + H2O  (cytosol)
   Genes: none (spontaneous)

8. Pyrroline-5-carboxylate reductase, EC 1.5.1.2
   1-Pyrroline-5-carboxylate + 2 H+ + NADPH → NADP+ + L-Proline  (cytosol)
   Genes: proC

9. Pyrroline-5-carboxylate reductase(nadh), EC 1.5.99.8
   1-Pyrroline-5-carboxylate + 2 H+ + NADH → NAD+ + L-Proline  (cytosol)
   Genes: proC

10. Adenosylmethionine decarboxylase, EC 4.1.1.50
   S-Adenosyl-L-methionine + H+ → S-Adenosylmethioninamine + CO2  (cytosol)

11. Spermidine synthase, EC 2.5.1.16
   S-Adenosylmethioninamine + Putrescine → 5-Methylthioadenosine + H+ + Spermidine  (cytosol)
   Genes: speE

12. Methylthioadenosine nucleosidase, EC 3.2.2.9
   5-Methylthioadenosine + H2O → 5-Methylthio-D-ribose + Adenine  (cytosol)
   Genes: NQ503_RS02240

13. Carbamoyl-phosphate synthase (glutamine-hydrolysing), EC 6.3.5.5
   2 ATP + L-Glutamine + H2O + Bicarbonate → 2 ADP + Carbamoyl phosphate + L-Glutamate + 2 H+ + Phosphate  (cytosol)
   Genes: carB and NQ503_RS03575

14. Ornithine carbamoyltransferase, EC 2.1.3.3
   Carbamoyl phosphate + Ornithine ⇌ L-Citrulline + H+ + Phosphate  (cytosol)
   Genes: argF or ygeW

15. Argininosuccinate synthase, EC 6.3.4.5
   L-Aspartate + ATP + L-Citrulline → AMP + N(omega)-(L-Arginino)succinate + H+ + Diphosphate  (cytosol)
   Genes: NQ503_RS03185

16. Argininosuccinate lyase, EC 4.3.2.1
   N(omega)-(L-Arginino)succinate ⇌ L-Arginine + Fumarate  (cytosol)
   Genes: argH

17. Arginine decarboxylase, EC 4.1.1.19
   L-Arginine + H+ → Agmatine + CO2  (cytosol)
   Genes: NQ503_RS15960

18. Agmatinase, EC 3.5.3.11
   Agmatine + H2O → Putrescine + Urea  (cytosol)
   Genes: speB

19. Ornithine Decarboxylase, EC 4.1.1.17
   H+ + Ornithine → CO2 + Putrescine  (cytosol)
   Genes: NQ503_RS15960

20. Ornithine transaminase, EC 2.6.1.13
   2-Oxoglutarate + Ornithine → L-Glutamate + L-Glutamate 5-semialdehyde  (cytosol)
   Genes: NQ503_RS03205

Genes: argB, argJ, WP_005427809.1, NQ503_RS03205, speB, argC, NQ503_RS15960, argH, NQ503_RS03185, carB, NQ503_RS03575, WP_005424204.1, NQ503_RS02240, argF, ygeW, proC, speE

Subsystem: Arginine and proline metabolism